output_orthofinder_from_LF82 (PaulineGHG/aucomana): pyrimidine deoxyribonucleotides biosynthesis from CTP
Organism: an organism or community that the file does not name
3 reactions and 6 genes.

1. ribonucleoside-diphosphate reductase 2 (CDPREDUCT-RXN)
   CDP + a reduced thioredoxin => dCDP + an oxidized thioredoxin + H2O  (cytosol)
   Genes: (EC042_2873) or (EC042_2874) or (EC042_2474) or (EC042_2475)

2. Thymidylate synthase (THYMIDYLATESYN-RXN)
   a 5,10-methylenetetrahydrofolate + dUMP => dTMP + a 7,8-dihydrofolate  (cytosol)
   Genes: EC042_3024

3. Thymidylate kinase (DTMPKI-RXN)
   ATP + dTMP => ADP + dTDP  (cytosol)
   Genes: EC042_1168